EMBL GEMs Dorea formicigenerans ATCC 27755: Pyruvate metabolism
Organism: Dorea formicigenerans ATCC 27755
8 reactions and 11 genes.
The model file names no subsystems; reactions are grouped by the subsystem or pathway that their identifiers have in BiGG, VMH, KEGG or MetaCyc, so a group may be only a fragment of its pathway.

1. Acetate kinase (ACKr), EC 2.7.2.15
   Acetate + ATP ⇌ Acetyl phosphate + ADP  (cytosol)
   Genes: NQ560_RS08035 [WP_005332597_1]

2. Phosphotransacetylase (PTAr), EC 2.3.1.8
   Acetyl-CoA + Phosphate ⇌ Acetyl phosphate + CoA  (cytosol)
   Genes: pta [WP_005332595_1]

3. Alcohol dehydrogenase (ethanol) (ALCD2x), EC 1.1.1.71
   Ethanol + NAD+ ⇌ Acetaldehyde + H+ + NADH  (cytosol)
   Genes: adhE [WP_005332305_1]

4. Acetaldehyde dehydrogenase (acetylating) (ACALD), EC 1.2.1.10
   Acetaldehyde + CoA + NAD+ ⇌ Acetyl-CoA + H+ + NADH  (cytosol)
   Genes: adhE [WP_005332305_1]

5. D-Lactaldehyde NAD+ oxidoreductase (glutathione-formylating) (LALDO)
   Reduced glutathione + D-Lactaldehyde + NAD+ ⇌ H+ + (R)-S-Lactoylglutathione + NADH  (cytosol)

6. D-lactate dehydrogenase (LDH_D), EC 1.1.1.28
   D-Lactate + NAD+ ⇌ H+ + NADH + Pyruvate  (cytosol)
   Genes: NQ560_RS13720 [WP_005330881_1]

7. Pyruvate formate lyase (PFL), EC 2.3.1.54
   CoA + Pyruvate → Acetyl-CoA + Formate  (cytosol)
   Genes: pflB [WP_040015443_1] or (NQ560_RS00650 [WP_005331901_1] and NQ560_RS00655 [WP_005331903_1]) or (pflA [WP_005332673_1] and pflB [WP_040015443_1])

8. Oxaloacetate decarboxylase (OAADC), EC 4.1.1.3
   H+ + Oxaloacetate → CO2 + Pyruvate  (cytosol)
   Genes: NQ560_RS01970 [WP_005338994_1] or NQ560_RS07230 [WP_040015459_1] or (NQ560_RS07225 [WP_005332909_1] and NQ560_RS07230 [WP_040015459_1])

Genes: adhE, NQ560_RS08035, NQ560_RS13720, NQ560_RS01970, NQ560_RS07230, NQ560_RS07225, pflB, NQ560_RS00650, NQ560_RS00655, pflA, pta